glycinebiosynthesisI in an organism or community that the file does not name
Subsystem of PlantCoreMetabolism v2.0.0 (cropsinsilico/tissue-specific-FBA-models), a genome-scale metabolic model of an organism or community that the file does not name. It holds 3 reactions.

1. GLYOHMETRANS-RXN:NIL, EC 2.1.2.1
   L-Serine + Tetrahydrofolate <-> Glycine + H2O + METHYLENE-THF  (cytoplasm)

2. GLYOHMETRANS-RXN:NIL, EC 2.1.2.1
   L-Serine + Tetrahydrofolate <-> H2O + METHYLENE-THF + Glycine  (mitochondrion)

3. GLYOHMETRANS-RXN:NIL, EC 2.1.2.1
   Tetrahydrofolate + L-Serine <-> Glycine + H2O + METHYLENE-THF  (plastid)